metacyc_16_0_correct_with_REVERSE (sthiele/pyasp): Caprolactam degradation
Organism: an organism or community that the file does not name
4 reactions.
The model file names no subsystems; reactions are grouped by the subsystem or pathway that their identifiers have in BiGG, VMH, KEGG or MetaCyc, so a group may be only a fragment of its pathway.

1. trans-cyclohexane-1,2-diol:NAD+ 1-oxidoreductase (CYCLOHEXANE-12-DIOL-DEHYDROGENASE-RXN)
   NAD+: C21H26N7O14P2 + trans-cyclohexane-1,2-diol: C6H12O2 <-> H+: H + NADH: C21H27N7O14P2 + 2-hydroxycyclohexan-1-one: C6H10O2  (CCO-CYTOSOL)

2. Cyclohexylamine:oxygen oxidoreductase (deaminating) (CYCLOHEXYLAMINE-OXIDASE-RXN)
   oxygen: O2 + H2O: H2O + cyclohexylamine: C6H14N <-> H+: H + ammonia: H3N + hydrogen peroxide: H2O2 + cyclohexanone: C6H10O  (CCO-CYTOSOL)

3. rxn03456 (RXN-11050)
   cyclohexane-1,2-dione: C6H8O2 + H2O: H2O <-> H+: H + 6-oxohexanoate: C6H9O3  (CCO-CYTOSOL)

4. Cyclohexylsulfamate sulfohydrolase (CYCLAMATE-SULFOHYDROLASE-RXN)
   H2O: H2O + cyclohexylsulfamate: C6H12NO3S <-> sulfate: O4S + cyclohexylamine: C6H14N  (CCO-CYTOSOL)